AGORA2 Escherichia coli TW10828: Purine catabolism
Organism: Escherichia coli TW10828
15 reactions and 16 genes.

1. 5aizc decarboxylase, EC 4.1.1.21
   5-amino-1-(5-phospho-D-ribosyl)imidazole-4-carboxylate + H+ => 5-amino-1-(5-phospho-D-ribosyl)imidazole + CO2  (cytosol)
   Genes: (TW10828_RS0121150 and TW10828_RS0121155) or TW10828_RS0121150 or TW10828_RS0121155

2. Adenosine Deaminase, EC 3.5.4.4
   Adenosine + H2O + H+ => Inosine + Ammonium  (cytosol)
   Genes: TW10828_RS0115050

3. Purine-Nucleoside Phosphorylase (Inosine), EC 2.4.2.1, 2.4.2.15
   Inosine + phosphate <=> Hypoxanthine + alpha-D-Ribose 1-phosphate  (cytosol)
   Genes: TW10828_RS0104440

4. Purine-Nucleoside Phosphorylase (Deoxyinosine), EC 2.4.2.1, 2.4.2.4
   Deoxyinosine + phosphate <=> 2-Deoxy-D-ribose 1-phosphate + Hypoxanthine  (cytosol)
   Genes: TW10828_RS0104440

5. Purine-Nucleoside Phosphorylase (Deoxyadenosine), EC 2.4.2.1
   2-deoxyadenosine + phosphate <=> 2-Deoxy-D-ribose 1-phosphate + Adenine  (cytosol)
   Genes: TW10828_RS0104440

6. Purine-Nucleoside Phosphorylase (Deoxyguanosine), EC 2.4.2.1, 2.4.2.4
   Deoxyguanosine + phosphate <=> 2-Deoxy-D-ribose 1-phosphate + Guanine  (cytosol)
   Genes: TW10828_RS0104440

7. Guanine Deaminase, EC 3.5.4.3
   Guanine + H2O + H+ => Ammonium + Xanthine  (cytosol)
   Genes: TW10828_RS0118180

8. Xanthine phosphoribosyltransferase, reversible, EC 2.4.2.22, 2.4.2.8
   Diphosphate + Xanthosine 5-phosphate <=> 5-Phospho-alpha-D-ribose 1-diphosphate + Xanthine  (cytosol)
   Genes: TW10828_RS0115675 or TW10828_RS0119915

9. Xanthine:NAD+ Oxidoreductase, EC 1.17.1.4
   H2O + NAD+ + Xanthine => H+ + NADH + Urate  (cytosol)
   Genes: TW10828_RS0120260 or (TW10828_RS0118265 and TW10828_RS0118255 and TW10828_RS0118260)

10. Purine-Nucleoside Phosphorylase (Guanosine), EC 2.4.2.1, 2.4.2.15
   Guanosine + phosphate <=> Guanine + alpha-D-Ribose 1-phosphate  (cytosol)
   Genes: TW10828_RS0104440

11. adenosine hydrolase, EC 3.2.2.8
   Adenosine + H2O => Adenine + D-ribose  (cytosol)
   Genes: TW10828_RS0116140 or TW10828_RS0109315

12. allantoinase, EC 3.5.2.5
   Allantoin + H2O => allantoate + H+  (cytosol)
   Genes: TW10828_RS0121100

13. 5-Nucleotidase (IMP), EC 3.1.3.5, 3.1.3.99
   H2O + IMP => Inosine + phosphate  (cytosol)
   Genes: TW10828_RS0101865

14. ureidoglycolate dehydrogenase, EC 1.1.1.154
   NAD+ + (-)-Ureidoglycolate => H+ + NADH + Oxalureate  (cytosol)
   Genes: TW10828_RS0121125

15. (S)-urdglyc[c]:nad[c]P+ oxidoreductase, EC 1.1.1.154
   NADP+ + (-)-Ureidoglycolate <=> H+ + NADPH + Oxalureate  (cytosol)
   Genes: TW10828_RS0121125